De Novo Triacylglycerol Biosynthesis TG(i-17:0/i-17:0/18:1(9Z)) (SMP0085951, PW086970)

Organism: Caenorhabditis elegans
Category: Metabolic

Reactions
1. NADH + Dihydroxyacetone phosphate + Hydrogen Ion => NAD + Glycerol 3-phosphate; enzyme: Glycerol-3-phosphate dehydrogenase [NAD(+)], cytoplasmic (gpdh-2)
2. Isoheptadecanoyl-CoA + Glycerol 3-phosphate => Coenzyme A + LPA(i-17:0/0:0); enzyme: Probable glycerol-3-phosphate acyltransferase, mitochondrial (acl-6)
3. Transport: LPA(i-17:0/0:0) [Mitochondrial Outer Membrane] => LPA(i-17:0/0:0) [Endoplasmic Reticulum Membrane]
4. LPA(i-17:0/0:0) + Isoheptadecanoyl-CoA => Coenzyme A + PA(i-17:0/i-17:0); enzyme: Putative 1-acyl-sn-glycerol-3-phosphate acyltransferase acl-1 (acl-1)
5. Water + PA(i-17:0/i-17:0) => DG(i-17:0/i-17:0/0:0) + Phosphate; enzyme: LiPIN (Mammalian lipodystrophy associated) homolog (lpin-1)
6. DG(i-17:0/i-17:0/0:0) + Oleoyl-CoA => Coenzyme A + TG(i-17:0/i-17:0/18:1(9Z)); enzyme: O-acyltransferase (mboa-2)

Linked pathways
Glycolysis via Dihydroxyacetone phosphate

Proteins
Probable glycerol-3-phosphate dehydrogenase 2 (gpdh-2, P34517); O-acyltransferase (mboa-2, Q9NCE1); LiPIN (Mammalian lipodystrophy associated) homolog (lpin-1, Q9XXT5); Putative 1-acyl-sn-glycerol-3-phosphate acyltransferase acl-1 (acl-1, Q93841); Probable glycerol-3-phosphate acyltransferase, mitochondrial (acl-6, Q22949)

Metabolites
Coenzyme A; DG(i-17:0/i-17:0/0:0); Dihydroxyacetone phosphate; Glycerol 3-phosphate; Hydrogen Ion; Isoheptadecanoyl-CoA; LPA(i-17:0/0:0); NAD; NADH; Oleoyl-CoA; PA(i-17:0/i-17:0); Phosphate; TG(i-17:0/i-17:0/18:1(9Z)); Water

Description
A triglyceride (TG, triacylglycerol, TAG, or triacylglyceride) is an ester derived from glycerol and three fatty acids. Triglycerides are the main constituents of body fat in humans and other animals, as well as vegetable fat (Wikipedia). De novo biosynthesis of triglycerides is also known as the phosphatidic acid pathway. All membrane-localized enzymes are coloured dark green in the image. First, dihydroxyacetone phosphate (or glycerone phosphate) from glycolysis is used by the cytoplasmic enzyme glycerol-3-phosphate dehydrogenase [NAD(+)] to synthesize sn-glycerol 3-phosphate. Second, the mitochondrial outer membrane enzyme glycerol-3-phosphate acyltransferase esterifies an acyl-group to the sn-1 position of sn-glycerol 3-phosphate to form 1-acyl-sn-glycerol 3-phosphate (lysophosphatidic acid or LPA). The next three steps are localized to the endoplasmic reticulum membrane. The enzyme 1-acyl-sn-glycerol-3-phosphate acyltransferase converts LPA into phosphatidic acid (1,2-diacyl-sn-glycerol 3-phosphate) by esterifying an acyl-group to the sn-2 position of the glycerol backbone. Next, phosphatidate phosphatase catalyzes the conversion of phosphatidic acid into diacylglycerol. Last, the enzyme diacylglycerol O-acyltransferase synthesizes triacylglycerol from diacylglycerol and a fatty acyl-CoA.